Gut microbiome atlas model msp_0229: Chloroalkane and chloroalkene degradation
Organism: Prevotella sp. 885 (metagenomic species pangenome msp_0229)
5 reactions.
The model file names no subsystems; reactions are grouped by the subsystem or pathway that their identifiers have in BiGG, VMH, KEGG or MetaCyc, so a group may be only a fragment of its pathway.

- H2O + NAD + 2-Chloroethanal -> NADH + 2 H+ + Chloroacetic acid in the cytosol. Chloroacetaldehyde:NAD+ oxidoreductase (EC 1.2.1.3), no gene assigned.
- NAD + trans-3-Chloro-2-propene-1-ol <-> NADH + H+ + 3-Chloroallyl aldehyde in the cytosol. trans-3-Chloro-2-propene-1-ol:NAD+ oxidoreductase (EC 1.1.1.1), no gene assigned.
- H2O + 3-Chloroallyl aldehyde -> 3 H+ + trans-3-Chloroacrylic acid in the cytosol. rxn03552 (EC 1.2.1.3), no gene assigned.
- NAD + cis-3-Chloro-2-propene-1-ol <-> NADH + H+ + cis-3-Chloroallyl aldehyde in the cytosol. cis-3-Chloro-2-propene-1-ol:NAD+ oxidoreductase (EC 1.1.1.1), no gene assigned.
- H2O + cis-3-Chloroallyl aldehyde -> 3 H+ + cis-3-Chloroacrylic acid in the cytosol. rxn06890 (EC 1.2.1.3), no gene assigned.